One subsystem of GCA_002925905.1 (dienerlab/2026_strain_course), a genome-scale metabolic model of an organism or community that the file does not name: 5 reactions and 6 genes.

reaction | equation | compartment | EC | gene rule | PMID
Propanoate:CoA ligase (AMP-forming) | ATP + CoA + Propionate → PPi + H+ + AMP + Propionyl-CoA | cytosol | 6.2.1.17 | PRDB01000001_1_579 | -
ATP:propanoate adenylyltransferase | ATP + Propionate → PPi + Propionyladenylate | cytosol | 6.2.1.17 | PRDB01000001_1_579 | -
Propionyladenylate:CoA propionyltransferase | CoA + Propionyladenylate → H+ + AMP + Propionyl-CoA | cytosol | 6.2.1.17 | PRDB01000001_1_579 | -
3-Hydroxypropionyl-CoA hydro-lyase | 3-Hydroxypropanoyl-CoA ⇌ H2O + Acrylyl-CoA | cytosol | 4.2.1.17 | PRDB01000001_1_455 or PRDB01000007_1_8 or PRDB01000007_1_9 or PRDB01000009_1_36 | -
propanoyl-CoA:NADP+ 2-oxidoreductase | NADPH + Acrylyl-CoA → NADP + Propionyl-CoA | cytosol | 1.3.1.84 | PRDB01000004_1_300 | -

Genes: PRDB01000004_1_300, PRDB01000001_1_579, PRDB01000001_1_455, PRDB01000007_1_8, PRDB01000007_1_9, PRDB01000009_1_36

Subsystem: acrylate degradation II